Glycerophospholipid metabolism in Gardnerella vaginalis
Subsystem of 2702.194 (emmamglass/bacterialvaginosis_interactions), a genome-scale metabolic model of Gardnerella vaginalis. It holds 7 reactions and 6 genes.
The model file names no subsystems; reactions are grouped by the subsystem or pathway that their identifiers have in BiGG, VMH, KEGG or MetaCyc, so a group may be only a fragment of its pathway.
Gene identifiers with a prefix, such as gvg:HMPREF0421_20811, appear to be sequence matches in KEGG and can belong to other species.

1. CTP:phosphatidate cytidyltransferase, EC 2.7.7.41
   CTP + 1,2-diacyl-sn-glycerol 3-phosphate ⇌ PPi + CDP-diacylglycerol  (cytosol)
   Genes: gvg:HMPREF0421_20811

2. CDPdiacylglycerol:sn-glycerol-3-phosphate 3-phosphatidyltransferase, EC 2.7.8.5
   CDP-diacylglycerol + Glycerol-3-phosphate ⇌ Phosphatidylglycerophosphate + CMP + H+  (cytosol)
   Genes: gvg:HMPREF0421_20870 or gvg:HMPREF0421_20860

3. Cdp-Diacylglycerol:Phosphatidylglycerol 3-Phosphatidyltransferase, EC 2.7.8.-
   Phosphatidylglycerol + CDP-diacylglycerol ⇌ Cardiolipin + CMP + H+  (cytosol)
   Genes: gvg:HMPREF0421_20814

4. 1.1.1.8-RXN, EC 1.1.1.94
   NAD + Glycerol-3-phosphate ⇌ NADH + H+ + Glycerone-phosphate  (cytosol)
   Genes: gvg:HMPREF0421_20312

5. Glycerol-3-Phosphate Dehydrogenase (Nad(P)+)-(Nadp), EC 1.1.1.94
   NADP + Glycerol-3-phosphate ⇌ NADPH + H+ + Glycerone-phosphate  (cytosol)
   Genes: gvg:HMPREF0421_20312

6. Phsophatidyl-L-serine carboxy-lyase, EC 4.1.1.65
   ps_BS + H+ ⇌ Phosphatidylethanolamine + CO2  (cytosol)
   Genes: tts:Ththe16_1193

7. CTP:sn-glycerol-3-phosphate cytidylyltransferase, EC 2.7.7.39
   CTP + Glycerol-3-phosphate ⇌ CDPglycerol + PPi  (cytosol)